Biosynthesis of amino acids - Prochlorococcus marinus MIT 9312
KEGG pathway pmi01230
Organism: Prochlorococcus marinus MIT 9312 (Prokaryotes > Bacteria > Cyanobacteriota > Prochlorococcus)
Genes are placed on KEGG's reference pathway by orthology. The organism may not use every step.
Class: Pathway map

This map presents a modular architecture of the biosynthesis pathways of twenty amino acids, which may be viewed as consisting of the core part and its extensions. The core part is the KEGG module for conversion of three-carbon compounds from glyceraldehyde-3P to pyruvate, together with the pathways around serine and glycine. This KEGG module is the most conserved one in the KEGG MODULE database and is found in almost all the completely sequenced genomes. The extensions are the pathways containing the reaction modules RM001, RM033, RM032, and RM002 for biosynthesis of branched-chain amino acids (left) and basic amino acids (bottom), and the pathways for biosynthesis of histidine and aromatic amino acids (top right). It is interesting to note that the so-called essential amino acids that cannot be synthesized in human and other organisms generally appear in these extensions. Furthermore, the bottom extension of basic amino acids appears to be most divergent containing multiple pathways for lysine biosynthesis and multiple gene sets for arginine biosynthesis.

[Valine/isoleucine biosynthesis, pyruvate => valine / 2-oxobutanoate => isoleucine (module M00019, complete in this genome)]
(1) Pyruvate => (S)-2-Acetolactate. (S)-2-Acetolactate + CO2 <=> 2 Pyruvate (R00226, EC 2.2.1.6). Catalysed by acetolactate synthase I/II/III large subunit: PMT9312_0526; acetolactate synthase I/III small subunit: PMT9312_1253.
(2) (S)-2-Acetolactate <=> 3-Hydroxy-3-methyl-2-oxobutanoic acid (R05071, EC 1.1.1.86). Catalysed by ketol-acid reductoisomerase: PMT9312_1412.
(3) 3-Hydroxy-3-methyl-2-oxobutanoic acid => (R)-2,3-Dihydroxy-3-methylbutanoate. (R)-2,3-Dihydroxy-3-methylbutanoate + NADP+ <=> 3-Hydroxy-3-methyl-2-oxobutanoic acid + NADPH + H+ (R04440, EC 1.1.1.86). Catalysed by ketol-acid reductoisomerase: PMT9312_1412.
- Alternative to steps 2-3: (S)-2-Acetolactate => (R)-2,3-Dihydroxy-3-methylbutanoate. (R)-2,3-Dihydroxy-3-methylbutanoate + NADP+ <=> (S)-2-Acetolactate + NADPH + H+ (R04439, EC 1.1.1.86). Catalysed by ketol-acid reductoisomerase: PMT9312_1412.
(4) (R)-2,3-Dihydroxy-3-methylbutanoate => 3-Methyl-2-oxobutanoic acid. (R)-2,3-Dihydroxy-3-methylbutanoate <=> 3-Methyl-2-oxobutanoic acid + H2O (R04441, EC 4.2.1.9). Catalysed by dihydroxy-acid dehydratase: PMT9312_0782.
(5) 3-Methyl-2-oxobutanoic acid <=> L-Valine. L-Valine + 2-Oxoglutarate <=> 3-Methyl-2-oxobutanoic acid + L-Glutamate (R01214, EC 2.6.1.42). Catalysed by branched-chain amino acid aminotransferase: PMT9312_0922, PMT9312_1786.
(6) New starting compound: 2-Oxobutanoate => (S)-2-Aceto-2-hydroxybutanoate. Pyruvate + 2-Oxobutanoate <=> (S)-2-Aceto-2-hydroxybutanoate + CO2 (R08648, EC 2.2.1.6). Catalysed by acetolactate synthase I/II/III large subunit: PMT9312_0526; acetolactate synthase I/III small subunit: PMT9312_1253.
(7) (S)-2-Aceto-2-hydroxybutanoate <=> (R)-3-Hydroxy-3-methyl-2-oxopentanoate (R05069, EC 1.1.1.86). Catalysed by ketol-acid reductoisomerase: PMT9312_1412.
(8) (R)-3-Hydroxy-3-methyl-2-oxopentanoate => (R)-2,3-Dihydroxy-3-methylpentanoate. (R)-2,3-Dihydroxy-3-methylpentanoate + NADP+ <=> (R)-3-Hydroxy-3-methyl-2-oxopentanoate + NADPH + H+ (R05068, EC 1.1.1.86). Catalysed by ketol-acid reductoisomerase: PMT9312_1412.
(9) (R)-2,3-Dihydroxy-3-methylpentanoate => (S)-3-Methyl-2-oxopentanoic acid. (R)-2,3-Dihydroxy-3-methylpentanoate <=> (S)-3-Methyl-2-oxopentanoic acid + H2O (R05070, EC 4.2.1.9). Catalysed by dihydroxy-acid dehydratase: PMT9312_0782.
(10) (S)-3-Methyl-2-oxopentanoic acid <=> L-Isoleucine. L-Isoleucine + 2-Oxoglutarate <=> (S)-3-Methyl-2-oxopentanoic acid + L-Glutamate (R02199, EC 2.6.1.42). Catalysed by branched-chain amino acid aminotransferase: PMT9312_0922, PMT9312_1786.

[Lysine biosynthesis, DAP aminotransferase pathway, aspartate => lysine (module M00527, complete in this genome)]
(1) L-Aspartate => 4-Phospho-L-aspartate. ATP + L-Aspartate <=> ADP + 4-Phospho-L-aspartate (R00480, EC 2.7.2.4). Catalysed by aspartate kinase: PMT9312_1740.
(2) 4-Phospho-L-aspartate => L-Aspartate 4-semialdehyde. L-Aspartate 4-semialdehyde + Orthophosphate + NADP+ <=> 4-Phospho-L-aspartate + NADPH + H+ (R02291, EC 1.2.1.11). Catalysed by aspartate-semialdehyde dehydrogenase: PMT9312_1746.
(3) L-Aspartate 4-semialdehyde => (2S,4S)-4-Hydroxy-2,3,4,5-tetrahydrodipicolinate. L-Aspartate 4-semialdehyde + Pyruvate <=> (2S,4S)-4-Hydroxy-2,3,4,5-tetrahydrodipicolinate + H2O (R10147, EC 4.3.3.7). Catalysed by 4-hydroxy-tetrahydrodipicolinate synthase: PMT9312_1745.
(4) (2S,4S)-4-Hydroxy-2,3,4,5-tetrahydrodipicolinate => 2,3,4,5-Tetrahydrodipicolinate. 2,3,4,5-Tetrahydrodipicolinate + NAD+ + H2O <=> (2S,4S)-4-Hydroxy-2,3,4,5-tetrahydrodipicolinate + NADH + H+ (R04198, EC 1.17.1.8). Catalysed by 4-hydroxy-tetrahydrodipicolinate reductase: PMT9312_0968. Alternatively: 2,3,4,5-Tetrahydrodipicolinate + NADP+ + H2O <=> (2S,4S)-4-Hydroxy-2,3,4,5-tetrahydrodipicolinate + NADPH + H+ (R04199, EC 1.17.1.8). Catalysed by 4-hydroxy-tetrahydrodipicolinate reductase: PMT9312_0968.
(5) 2,3,4,5-Tetrahydrodipicolinate => LL-2,6-Diaminoheptanedioate. LL-2,6-Diaminoheptanedioate + 2-Oxoglutarate <=> 2,3,4,5-Tetrahydrodipicolinate + L-Glutamate + H2O (R07613, EC 2.6.1.83). Catalysed by LL-diaminopimelate aminotransferase: PMT9312_1592.
(6) LL-2,6-Diaminoheptanedioate <=> meso-2,6-Diaminoheptanedioate (R02735, EC 5.1.1.7). Catalysed by diaminopimelate epimerase: PMT9312_0912.
(7) meso-2,6-Diaminoheptanedioate => L-Lysine. meso-2,6-Diaminoheptanedioate <=> L-Lysine + CO2 (R00451, EC 4.1.1.20). Catalysed by diaminopimelate decarboxylase: PMT9312_1101.

[Glycolysis, core module involving three-carbon compounds (module M00002, complete in this genome)]
(1) Glycerone phosphate <=> D-Glyceraldehyde 3-phosphate. D-Glyceraldehyde 3-phosphate <=> Glycerone phosphate (R01015, EC 5.3.1.1). Catalysed by triosephosphate isomerase (TIM): PMT9312_0971.
(2) D-Glyceraldehyde 3-phosphate <=> 3-Phospho-D-glyceroyl phosphate. D-Glyceraldehyde 3-phosphate + Orthophosphate + NAD+ <=> 3-Phospho-D-glyceroyl phosphate + NADH + H+ (R01061, EC 1.2.1.59). Catalysed by glyceraldehyde-3-phosphate dehydrogenase (NAD(P)+) (phosphorylating): PMT9312_0023. Alternatively: D-Glyceraldehyde 3-phosphate + Orthophosphate + NADP+ <=> 3-Phospho-D-glyceroyl phosphate + NADPH + H+ (R01063, EC 1.2.1.59). Catalysed by glyceraldehyde-3-phosphate dehydrogenase (NAD(P)+) (phosphorylating): PMT9312_0023.
(3) 3-Phospho-D-glyceroyl phosphate <=> 3-Phospho-D-glycerate. ATP + 3-Phospho-D-glycerate <=> ADP + 3-Phospho-D-glyceroyl phosphate (R01512, EC 2.7.2.3). Catalysed by phosphoglycerate kinase: PMT9312_0197.
(4) 3-Phospho-D-glycerate <=> 2-Phospho-D-glycerate. 2-Phospho-D-glycerate <=> 3-Phospho-D-glycerate (R01518, EC 5.4.2.12). Catalysed by 2,3-bisphosphoglycerate-independent phosphoglycerate mutase: PMT9312_1527.
(5) 2-Phospho-D-glycerate <=> Phosphoenolpyruvate. 2-Phospho-D-glycerate <=> Phosphoenolpyruvate + H2O (R00658, EC 4.2.1.11). Catalysed by enolase 1/2/3: PMT9312_0210.
(6) Phosphoenolpyruvate => Pyruvate. ATP + Pyruvate <=> ADP + Phosphoenolpyruvate (R00200, EC 2.7.1.40). Catalysed by pyruvate kinase: PMT9312_0888.

[Threonine biosynthesis, aspartate => homoserine => threonine (module M00018, complete in this genome)]
(1) L-Aspartate => 4-Phospho-L-aspartate. Reaction R00480 (PMT9312_1740), as in step 1 of module M00527.
(2) 4-Phospho-L-aspartate => L-Aspartate 4-semialdehyde. Reaction R02291 (PMT9312_1746), as in step 2 of module M00527.
(3) L-Aspartate 4-semialdehyde => L-Homoserine. L-Homoserine + NAD+ <=> L-Aspartate 4-semialdehyde + NADH + H+ (R01773, EC 1.1.1.3). Catalysed by homoserine dehydrogenase: PMT9312_1062. Alternatively: L-Homoserine + NADP+ <=> L-Aspartate 4-semialdehyde + NADPH + H+ (R01775, EC 1.1.1.3). Catalysed by homoserine dehydrogenase: PMT9312_1062.
(4) L-Homoserine => O-Phospho-L-homoserine. ATP + L-Homoserine <=> ADP + O-Phospho-L-homoserine (R01771, EC 2.7.1.39). Catalysed by homoserine kinase: PMT9312_0595.
(5) O-Phospho-L-homoserine => L-Threonine. O-Phospho-L-homoserine + H2O <=> L-Threonine + Orthophosphate (R01466, EC 4.2.3.1). Catalysed by threonine synthase: PMT9312_1808.

[Ornithine biosynthesis, glutamate => ornithine (module M00028, complete in this genome)]
(1) L-Glutamate => N-Acetyl-L-glutamate. Acetyl-CoA + L-Glutamate <=> CoA + N-Acetyl-L-glutamate (R00259, EC 2.3.1.1). Catalysed by glutamate N-acetyltransferase / amino-acid N-acetyltransferase: PMT9312_0051.
(2) N-Acetyl-L-glutamate => N-Acetyl-L-glutamate 5-phosphate. ATP + N-Acetyl-L-glutamate <=> ADP + N-Acetyl-L-glutamate 5-phosphate (R02649, EC 2.7.2.8). Catalysed by acetylglutamate kinase: PMT9312_0500.
(3) N-Acetyl-L-glutamate 5-phosphate => N-Acetyl-L-glutamate 5-semialdehyde. N-Acetyl-L-glutamate 5-semialdehyde + Orthophosphate + NADP+ <=> N-Acetyl-L-glutamate 5-phosphate + NADPH + H+ (R03443, EC 1.2.1.38). Catalysed by N-acetyl-gamma-glutamyl-phosphate reductase: PMT9312_0908.
(4) N-Acetyl-L-glutamate 5-semialdehyde => N-Acetylornithine. N-Acetylornithine + 2-Oxoglutarate <=> N-Acetyl-L-glutamate 5-semialdehyde + L-Glutamate (R02283, EC 2.6.1.11). Catalysed by acetylornithine/N-succinyldiaminopimelate aminotransferase: PMT9312_1397.
(5) N-Acetylornithine => L-Ornithine. N-Acetylornithine + L-Glutamate <=> L-Ornithine + N-Acetyl-L-glutamate (R02282, EC 2.3.1.35). Catalysed by glutamate N-acetyltransferase / amino-acid N-acetyltransferase: PMT9312_0051.

[Pentose phosphate pathway, non-oxidative phase, fructose-6P => ribose-5P (module M00007, complete in this genome)]
(1) D-Fructose 6-phosphate + D-Glyceraldehyde 3-phosphate <=> D-Erythrose 4-phosphate + D-Xylulose 5-phosphate (R01067, EC 2.2.1.1). Catalysed by transketolase: PMT9312_1703.
(2) D-Erythrose 4-phosphate + D-Fructose 6-phosphate <=> Sedoheptulose 7-phosphate + D-Glyceraldehyde 3-phosphate. Sedoheptulose 7-phosphate + D-Glyceraldehyde 3-phosphate <=> D-Erythrose 4-phosphate + D-Fructose 6-phosphate (R08575, EC 2.2.1.2). Catalysed by transaldolase: PMT9312_0519.
(3) Sedoheptulose 7-phosphate + D-Glyceraldehyde 3-phosphate <=> D-Ribose 5-phosphate + D-Xylulose 5-phosphate (R01641, EC 2.2.1.1). Catalysed by transketolase: PMT9312_1703.
(4) D-Xylulose 5-phosphate <=> D-Ribulose 5-phosphate. D-Ribulose 5-phosphate <=> D-Xylulose 5-phosphate (R01529, EC 5.1.3.1). Catalysed by ribulose-phosphate 3-epimerase: PMT9312_0774.
(5) D-Ribulose 5-phosphate <=> D-Ribose 5-phosphate. D-Ribose 5-phosphate <=> D-Ribulose 5-phosphate (R01056, EC 5.3.1.6). Catalysed by ribose 5-phosphate isomerase A: PMT9312_1582.

[Citrate cycle, first carbon oxidation, oxaloacetate => 2-oxoglutarate (module M00010, complete in this genome)]
(1) Oxaloacetate + Acetyl-CoA => Citrate. Citrate + CoA <=> Acetyl-CoA + H2O + Oxaloacetate (R00351, EC 2.3.3.5). Catalysed by 2-methylcitrate synthase: PMT9312_0163.
(2) Citrate => Isocitrate. Citrate <=> cis-Aconitate + H2O (R01325, EC 4.2.1.3). Catalysed by aconitate hydratase 2 / 2-methylisocitrate dehydratase: PMT9312_1793. Then: Isocitrate <=> cis-Aconitate + H2O (R01900, EC 4.2.1.3). Catalysed by aconitate hydratase 2 / 2-methylisocitrate dehydratase: PMT9312_1793. Alternatively: Citrate <=> Isocitrate (R01324, EC 4.2.1.3). Catalysed by aconitate hydratase 2 / 2-methylisocitrate dehydratase: PMT9312_1793.
(3) Isocitrate => 2-Oxoglutarate. Isocitrate + NADP+ <=> Oxalosuccinate + NADPH + H+ (R01899, EC 1.1.1.42). Catalysed by isocitrate dehydrogenase: PMT9312_1688. Then: Oxalosuccinate <=> 2-Oxoglutarate + CO2 (R00268, EC 1.1.1.42). Catalysed by isocitrate dehydrogenase: PMT9312_1688. Alternatively: Isocitrate + NADP+ <=> 2-Oxoglutarate + CO2 + NADPH + H+ (R00267, EC 1.1.1.42). Catalysed by isocitrate dehydrogenase: PMT9312_1688.

[Proline biosynthesis, glutamate => proline (module M00015, complete in this genome)]
(1) L-Glutamate => L-Glutamyl 5-phosphate. ATP + L-Glutamate <=> ADP + L-Glutamyl 5-phosphate (R00239, EC 2.7.2.11). Catalysed by glutamate 5-kinase: PMT9312_0796.
(2) L-Glutamyl 5-phosphate => L-Glutamate 5-semialdehyde. L-Glutamate 5-semialdehyde + Orthophosphate + NADP+ <=> L-Glutamyl 5-phosphate + NADPH + H+ (R03313, EC 1.2.1.41). Catalysed by glutamate-5-semialdehyde dehydrogenase: PMT9312_0590.
(3) L-Glutamate 5-semialdehyde => (S)-1-Pyrroline-5-carboxylate. L-Glutamate 5-semialdehyde <=> (S)-1-Pyrroline-5-carboxylate + H2O (R03314). Non-enzymatic.
(4) (S)-1-Pyrroline-5-carboxylate => L-Proline. L-Proline + NADP+ <=> (S)-1-Pyrroline-5-carboxylate + NADPH + H+ (R01251, EC 1.5.1.2). Catalysed by pyrroline-5-carboxylate reductase: PMT9312_0392.

[Arginine biosynthesis, ornithine => arginine (module M00844, complete in this genome)]
(1) Carbamoyl phosphate + L-Ornithine => L-Citrulline. Carbamoyl phosphate + L-Ornithine <=> Orthophosphate + L-Citrulline (R01398, EC 2.1.3.3). Catalysed by ornithine carbamoyltransferase: PMT9312_1357.
(2) L-Citrulline + L-Aspartate => N-(L-Arginino)succinate. ATP + L-Citrulline + L-Aspartate <=> AMP + Diphosphate + N-(L-Arginino)succinate (R01954, EC 6.3.4.5). Catalysed by argininosuccinate synthase: PMT9312_1800.
(3) N-(L-Arginino)succinate => L-Arginine + Fumarate. N-(L-Arginino)succinate <=> Fumarate + L-Arginine (R01086, EC 4.3.2.1). Catalysed by argininosuccinate lyase: PMT9312_0012.

[Cysteine biosynthesis, serine => cysteine (module M00021, complete in this genome)]
(1) L-Serine => O-Acetyl-L-serine. L-Serine + Acetyl-CoA <=> O-Acetyl-L-serine + CoA (R00586, EC 2.3.1.30). Catalysed by serine O-acetyltransferase: PMT9312_1731.
(2) O-Acetyl-L-serine + Hydrogen sulfide => L-Cysteine. O-Acetyl-L-serine + Hydrogen sulfide <=> L-Cysteine + Acetate (R00897, EC 2.5.1.47). Catalysed by cysteine synthase: PMT9312_0126, PMT9312_0402.

[Methionine biosynthesis, aspartate => homoserine => methionine (module M00017, partly present)]
(1) L-Aspartate => 4-Phospho-L-aspartate. Reaction R00480 (PMT9312_1740), as in step 1 of module M00527.
(2) 4-Phospho-L-aspartate => L-Aspartate 4-semialdehyde. Reaction R02291 (PMT9312_1746), as in step 2 of module M00527.
(3) L-Aspartate 4-semialdehyde => L-Homoserine. Reaction R01773 (PMT9312_1062), as in step 3 of module M00018. Alternatively: Reaction R01775 (PMT9312_1062), as in step 3 of module M00018.
(4) L-Homoserine => O-Succinyl-L-homoserine. Succinyl-CoA + L-Homoserine <=> CoA + O-Succinyl-L-homoserine (R01777, EC 2.3.1.46). Catalysed by homoserine O-succinyltransferase/O-acetyltransferase: PMT9312_0643.
(5) O-Succinyl-L-homoserine => L-Cystathionine. O-Succinyl-L-homoserine + L-Cysteine <=> L-Cystathionine + Succinate (R03260, EC 2.5.1.48). Catalysed by cystathionine gamma-synthase: PMT9312_0403, PMT9312_0404.
(6) From the product of step 3: L-Homoserine => O-Phospho-L-homoserine. Reaction R01771 (PMT9312_0595), as in step 4 of module M00018.
(7) O-Phospho-L-homoserine => L-Cystathionine. Reaction R13363. No gene is listed for this step.
(8) L-Cystathionine => L-Homocysteine. Reaction R01286. No gene is listed for this step.
(9) L-Homocysteine => L-Methionine. 5-Methyltetrahydrofolate + L-Homocysteine <=> Tetrahydrofolate + L-Methionine (R00946, EC 2.1.1.13). Catalysed by 5-methyltetrahydrofolate--homocysteine methyltransferase: PMT9312_0923.

[Histidine biosynthesis, PRPP => histidine (module M00026, partly present)]
(1) 5-Phospho-alpha-D-ribose 1-diphosphate => 1-(5-Phospho-D-ribosyl)-ATP. 1-(5-Phospho-D-ribosyl)-ATP + Diphosphate <=> ATP + 5-Phospho-alpha-D-ribose 1-diphosphate (R01071, EC 2.4.2.17). Catalysed by ATP phosphoribosyltransferase: PMT9312_0560; ATP phosphoribosyltransferase regulatory subunit: PMT9312_0900.
(2) 1-(5-Phospho-D-ribosyl)-ATP => Phosphoribosyl-AMP. 1-(5-Phospho-D-ribosyl)-ATP + H2O <=> Phosphoribosyl-AMP + Diphosphate (R04035, EC 3.6.1.31). Catalysed by phosphoribosyl-AMP cyclohydrolase / phosphoribosyl-ATP pyrophosphohydrolase: PMT9312_0578.
(3) Phosphoribosyl-AMP => 5-(5-Phospho-D-ribosylaminoformimino)-1-(5-phosphoribosyl)-imidazole-4-carboxamide. Phosphoribosyl-AMP + H2O <=> 5-(5-Phospho-D-ribosylaminoformimino)-1-(5-phosphoribosyl)-imidazole-4-carboxamide (R04037, EC 3.5.4.19). Catalysed by phosphoribosyl-AMP cyclohydrolase / phosphoribosyl-ATP pyrophosphohydrolase: PMT9312_0578.
(4) 5-(5-Phospho-D-ribosylaminoformimino)-1-(5-phosphoribosyl)-imidazole-4-carboxamide <=> N-(5'-Phospho-D-1'-ribulosylformimino)-5-amino-1-(5''-phospho-D-ribosyl)-4-imidazolecarboxamide (R04640, EC 5.3.1.16). Catalysed by phosphoribosylformimino-5-aminoimidazole carboxamide ribotide isomerase: PMT9312_0804.
(5) N-(5'-Phospho-D-1'-ribulosylformimino)-5-amino-1-(5''-phospho-D-ribosyl)-4-imidazolecarboxamide => D-erythro-1-(Imidazol-4-yl)glycerol 3-phosphate. N-(5'-Phospho-D-1'-ribulosylformimino)-5-amino-1-(5''-phospho-D-ribosyl)-4-imidazolecarboxamide + L-Glutamine <=> D-erythro-1-(Imidazol-4-yl)glycerol 3-phosphate + 1-(5'-Phosphoribosyl)-5-amino-4-imidazolecarboxamide + L-Glutamate (R04558, EC 4.3.2.10). Catalysed by imidazole glycerol-phosphate synthase subunit HisF: PMT9312_0429; imidazole glycerol-phosphate synthase subunit HisH: PMT9312_1071.
(6) D-erythro-1-(Imidazol-4-yl)glycerol 3-phosphate => 3-(Imidazol-4-yl)-2-oxopropyl phosphate. D-erythro-1-(Imidazol-4-yl)glycerol 3-phosphate <=> 3-(Imidazol-4-yl)-2-oxopropyl phosphate + H2O (R03457, EC 4.2.1.19). Catalysed by imidazoleglycerol-phosphate dehydratase: PMT9312_0283.
(7) 3-(Imidazol-4-yl)-2-oxopropyl phosphate => L-Histidinol phosphate. L-Histidinol phosphate + 2-Oxoglutarate <=> 3-(Imidazol-4-yl)-2-oxopropyl phosphate + L-Glutamate (R03243, EC 2.6.1.9). Catalysed by histidinol-phosphate aminotransferase: PMT9312_0188.
(8) L-Histidinol phosphate => L-Histidinol. Reaction R03013. No gene is listed for this step.
(9) L-Histidinol => L-Histidinal. L-Histidinol + NAD+ <=> L-Histidinal + NADH + H+ (R03012, EC 1.1.1.23). Catalysed by histidinol dehydrogenase: PMT9312_1581.
(10) L-Histidinal => L-Histidine. L-Histidinal + H2O + NAD+ <=> L-Histidine + NADH + H+ (R01163, EC 1.1.1.23). Catalysed by histidinol dehydrogenase: PMT9312_1581.

[Shikimate pathway, phosphoenolpyruvate + erythrose-4P => chorismate (module M00022, partly present)]
(1) Phosphoenolpyruvate + D-Erythrose 4-phosphate => 2-Dehydro-3-deoxy-D-arabino-heptonate 7-phosphate. Phosphoenolpyruvate + D-Erythrose 4-phosphate + H2O <=> 2-Dehydro-3-deoxy-D-arabino-heptonate 7-phosphate + Orthophosphate (R01826, EC 2.5.1.54). Catalysed by 3-deoxy-7-phosphoheptulonate synthase: PMT9312_1792.
(2) 2-Dehydro-3-deoxy-D-arabino-heptonate 7-phosphate => 3-Dehydroquinate. 2-Dehydro-3-deoxy-D-arabino-heptonate 7-phosphate <=> 3-Dehydroquinate + Orthophosphate (R03083, EC 4.2.3.4). Catalysed by 3-dehydroquinate synthase: PMT9312_0682.
(3) 3-Dehydroquinate => 3-Dehydroshikimate. 3-Dehydroquinate <=> 3-Dehydroshikimate + H2O (R03084, EC 4.2.1.10). Catalysed by 3-dehydroquinate dehydratase II: PMT9312_0383.
(4) 3-Dehydroshikimate => Shikimate. Reaction R02413. No gene is listed for this step.
(5) Shikimate => Shikimate 3-phosphate. ATP + Shikimate <=> ADP + Shikimate 3-phosphate (R02412, EC 2.7.1.71). Catalysed by shikimate kinase: PMT9312_0111.
(6) Shikimate 3-phosphate => 5-O-(1-Carboxyvinyl)-3-phosphoshikimate. Phosphoenolpyruvate + Shikimate 3-phosphate <=> Orthophosphate + 5-O-(1-Carboxyvinyl)-3-phosphoshikimate (R03460, EC 2.5.1.19). Catalysed by 3-phosphoshikimate 1-carboxyvinyltransferase: PMT9312_0613.
(7) 5-O-(1-Carboxyvinyl)-3-phosphoshikimate => Chorismate. 5-O-(1-Carboxyvinyl)-3-phosphoshikimate <=> Chorismate + Orthophosphate (R01714, EC 4.2.3.5). Catalysed by chorismate synthase: PMT9312_0226.

[Tryptophan biosynthesis, chorismate => tryptophan (module M00023, partly present)]
(1) Chorismate => Anthranilate. Chorismate + Ammonia <=> Anthranilate + Pyruvate + H2O (R00985, EC 4.1.3.27). Catalysed by anthranilate synthase component I: PMT9312_1669. Alternatively: Chorismate + L-Glutamine <=> Anthranilate + Pyruvate + L-Glutamate (R00986, EC 4.1.3.27). Catalysed by anthranilate synthase component I: PMT9312_1669.
(2) Anthranilate => N-(5-Phospho-D-ribosyl)anthranilate. N-(5-Phospho-D-ribosyl)anthranilate + Diphosphate <=> Anthranilate + 5-Phospho-alpha-D-ribose 1-diphosphate (R01073, EC 2.4.2.18). Catalysed by anthranilate phosphoribosyltransferase: PMT9312_0847.
(3) N-(5-Phospho-D-ribosyl)anthranilate <=> 1-(2-Carboxyphenylamino)-1-deoxy-D-ribulose 5-phosphate (R03509, EC 5.3.1.24). Catalysed by phosphoribosylanthranilate isomerase: PMT9312_0537.
(4) 1-(2-Carboxyphenylamino)-1-deoxy-D-ribulose 5-phosphate => Indoleglycerol phosphate. 1-(2-Carboxyphenylamino)-1-deoxy-D-ribulose 5-phosphate <=> Indoleglycerol phosphate + CO2 + H2O (R03508, EC 4.1.1.48). Catalysed by indole-3-glycerol phosphate synthase: PMT9312_1393.
(5) Indoleglycerol phosphate => L-Tryptophan. L-Serine + Indoleglycerol phosphate <=> L-Tryptophan + D-Glyceraldehyde 3-phosphate + H2O (R02722, EC 4.2.1.20). Catalysed by tryptophan synthase alpha chain: PMT9312_0572; tryptophan synthase beta chain: PMT9312_0166.

[Phenylalanine biosynthesis, chorismate => phenylpyruvate => phenylalanine (module M00024, partly present)]
(1) Chorismate <=> Prephenate (R01715, EC 5.4.99.5). Catalysed by chorismate mutase: PMT9312_1282.
(2) Prephenate => Phenylpyruvate. Prephenate <=> Phenylpyruvate + H2O + CO2 (R01373, EC 4.2.1.51). Catalysed by prephenate dehydratase: PMT9312_1596.
(3) Phenylpyruvate => L-Phenylalanine. L-Phenylalanine + 2-Oxoglutarate <=> Phenylpyruvate + L-Glutamate (R00694, EC 2.6.1.1, 2.6.1.9). Catalysed by aspartate aminotransferase: PMT9312_0674; histidinol-phosphate aminotransferase: PMT9312_0188.

[Isoleucine biosynthesis, pyruvate => 2-oxobutanoate (module M00535, partly present)]
(1) Pyruvate => (R)-2-Methylmalate. Reaction R07399. No gene is listed for this step.
(2) (R)-2-Methylmalate => 2-Methylmaleate. (R)-2-Methylmalate <=> 2-Methylmaleate + H2O (R03896, EC 4.2.1.35). Catalysed by 3-isopropylmalate/(R)-2-methylmalate dehydratase large subunit: PMT9312_0258; 3-isopropylmalate/(R)-2-methylmalate dehydratase small subunit: PMT9312_0257.
(3) 2-Methylmaleate => D-erythro-3-Methylmalate. 2-Methylmaleate + H2O <=> D-erythro-3-Methylmalate (R03898, EC 4.2.1.35). Catalysed by 3-isopropylmalate/(R)-2-methylmalate dehydratase large subunit: PMT9312_0258; 3-isopropylmalate/(R)-2-methylmalate dehydratase small subunit: PMT9312_0257.
(4) D-erythro-3-Methylmalate => 2-Oxobutanoate. 2-Oxobutanoate + CO2 + NADH + H+ <=> D-erythro-3-Methylmalate + NAD+ (R00994, EC 1.1.1.85). Catalysed by 3-isopropylmalate dehydrogenase: PMT9312_0794.

[Further reactions]
- N-Succinyl-2-L-amino-6-oxoheptanedioate => N-Succinyl-LL-2,6-diaminoheptanedioate. N-Succinyl-LL-2,6-diaminoheptanedioate + 2-Oxoglutarate <=> N-Succinyl-2-L-amino-6-oxoheptanedioate + L-Glutamate (R04475, EC 2.6.1.17). Catalysed by acetylornithine/N-succinyldiaminopimelate aminotransferase: PMT9312_1397.
- L-Threonine => 2-Oxobutanoate. L-Threonine <=> 2-Oxobutanoate + Ammonia (R00996, EC 4.3.1.19). Catalysed by threonine dehydratase: PMT9312_0892.
- L-Methionine => S-Adenosyl-L-methionine. Orthophosphate + Diphosphate + S-Adenosyl-L-methionine <=> ATP + L-Methionine + H2O (R00177, EC 2.5.1.6). Catalysed by S-adenosylmethionine synthetase: PMT9312_0317.
- D-Fructose 1,6-bisphosphate <=> D-Glyceraldehyde 3-phosphate. D-Fructose 1,6-bisphosphate <=> Glycerone phosphate + D-Glyceraldehyde 3-phosphate (R01068, EC 4.1.2.13). Catalysed by fructose-bisphosphate aldolase, class II: PMT9312_0789.
- 3-Phospho-D-glycerate <=> 3-Phosphonooxypyruvate. 3-Phospho-D-glycerate + NAD+ <=> 3-Phosphonooxypyruvate + NADH + H+ (R01513, EC 1.1.1.95). Catalysed by D-3-phosphoglycerate dehydrogenase / 2-oxoglutarate reductase: PMT9312_1452.
- 3-(4-Hydroxyphenyl)pyruvate => L-Tyrosine. L-Tyrosine + 2-Oxoglutarate <=> 3-(4-Hydroxyphenyl)pyruvate + L-Glutamate (R00734, EC 2.6.1.1, 2.6.1.9). Catalysed by aspartate aminotransferase: PMT9312_0674; histidinol-phosphate aminotransferase: PMT9312_0188.
- L-Arogenate => L-Phenylalanine. L-Arogenate <=> L-Phenylalanine + H2O + CO2 (R00691, EC 4.2.1.51). Catalysed by prephenate dehydratase: PMT9312_1596.
- D-Ribose 5-phosphate => 5-Phospho-alpha-D-ribose 1-diphosphate. ATP + D-Ribose 5-phosphate <=> AMP + 5-Phospho-alpha-D-ribose 1-diphosphate (R01049, EC 2.7.6.1). Catalysed by ribose-phosphate pyrophosphokinase: PMT9312_1091.
- 3-Methyl-2-oxobutanoic acid => alpha-Isopropylmalate. alpha-Isopropylmalate + CoA <=> Acetyl-CoA + 3-Methyl-2-oxobutanoic acid + H2O (R01213, EC 2.3.3.13). Catalysed by 2-isopropylmalate synthase: PMT9312_1077.
- alpha-Isopropylmalate => (2R,3S)-3-Isopropylmalate. (2R,3S)-3-Isopropylmalate <=> alpha-Isopropylmalate (R10170, EC 4.2.1.33). Catalysed by 3-isopropylmalate/(R)-2-methylmalate dehydratase large subunit: PMT9312_0258; 3-isopropylmalate/(R)-2-methylmalate dehydratase small subunit: PMT9312_0257.
- (2R,3S)-3-Isopropylmalate => 4-Methyl-2-oxopentanoate. (2R,3S)-3-Isopropylmalate + NAD+ <=> 4-Methyl-2-oxopentanoate + CO2 + NADH + H+ (R10052, EC 1.1.1.85). Catalysed by 3-isopropylmalate dehydrogenase: PMT9312_0794.
- L-Aspartate <=> Oxaloacetate. L-Aspartate + 2-Oxoglutarate <=> Oxaloacetate + L-Glutamate (R00355, EC 2.6.1.1). Catalysed by aspartate aminotransferase: PMT9312_0674.
- L-Aspartate => L-Asparagine. ATP + L-Aspartate + L-Glutamine + H2O <=> AMP + Diphosphate + L-Asparagine + L-Glutamate (R00578, EC 6.3.5.4). Catalysed by asparagine synthase (glutamine-hydrolysing): PMT9312_1324.
- L-Glutamate => L-Glutamine. ATP + L-Glutamate + Ammonia <=> ADP + Orthophosphate + L-Glutamine (R00253, EC 6.3.1.2). Catalysed by glutamine synthetase: PMT9312_0880.
- Glycine <=> L-Serine. 5,10-Methylenetetrahydrofolate + Glycine + H2O <=> Tetrahydrofolate + L-Serine (R00945, EC 2.1.2.1). Catalysed by glycine hydroxymethyltransferase: PMT9312_0260.
- L-Serine => Pyruvate. L-Serine <=> Pyruvate + Ammonia (R00220, EC 4.3.1.19). Catalysed by threonine dehydratase: PMT9312_0892.
- (S)-1-Pyrroline-5-carboxylate => L-Proline. L-Proline + NAD+ <=> (S)-1-Pyrroline-5-carboxylate + NADH + H+ (R01248, EC 1.5.1.2). Catalysed by pyrroline-5-carboxylate reductase: PMT9312_0392.
- O-Phospho-L-serine => L-Cysteine. O-Phospho-L-serine + Hydrogen sulfide <=> L-Cysteine + Orthophosphate (R07274, EC 2.5.1.47). Catalysed by cysteine synthase: PMT9312_0126, PMT9312_0402.
- L-Histidinol => L-Histidine. L-Histidinol + 2 NAD+ + H2O <=> L-Histidine + 2 NADH + 2 H+ (R01158, EC 1.1.1.23). Catalysed by histidinol dehydrogenase: PMT9312_1581.
- L-Leucine <=> 4-Methyl-2-oxopentanoate. L-Leucine + 2-Oxoglutarate <=> 4-Methyl-2-oxopentanoate + L-Glutamate (R01090, EC 2.6.1.42). Catalysed by branched-chain amino acid aminotransferase: PMT9312_0922, PMT9312_1786.

[Modules complete in this genome]
- Lysine biosynthesis, DAP aminotransferase pathway, aspartate => lysine (M00527)
- Valine/isoleucine biosynthesis, pyruvate => valine / 2-oxobutanoate => isoleucine (M00019)
- Cysteine biosynthesis, serine => cysteine (M00021)
- Ornithine biosynthesis, glutamate => ornithine (M00028)
- Citrate cycle, first carbon oxidation, oxaloacetate => 2-oxoglutarate (M00010)
- Glycolysis, core module involving three-carbon compounds (M00002)
- PRPP biosynthesis, ribose-5P => PRPP (M00005)
- Pentose phosphate pathway, non-oxidative phase, fructose-6P => ribose-5P (M00007)
- Proline biosynthesis, glutamate => proline (M00015)
- Threonine biosynthesis, aspartate => homoserine => threonine (M00018)
- Isoleucine biosynthesis, threonine => 2-oxobutanoate => isoleucine (M00570)
- Leucine biosynthesis, 2-oxoisovalerate => 2-oxoisocaproate (M00432)
- Arginine biosynthesis, ornithine => arginine (M00844)
